One subsystem of Path2Models BMID000000141761, a genome-scale metabolic model of Sulfuricurvum kujiense (strain ATCC BAA-921 / DSM 16994 / JCM 11577 / YK-1): 1 reaction and 1 gene.
The model assigns no subsystems; reactions are grouped by the KEGG pathway of their KEGG reaction, so a group may be only a fragment of its pathway. Arrows are two-way because the pipeline did not curate directions.

1. isochorismate pyruvate-lyase (salicylate-forming), EC 4.2.99.21
   pyruvate + salicylate <=> isochorismate(2-)  (intracellular)
   Genes: Sulku_1030

Subsystem: Biosynthesis of siderophore group nonribosomal peptides